One subsystem of SRR9275132.asm1 (Gibbons-Lab/2021_microbiome_course_data), a genome-scale metabolic model of an organism or community that the file does not name: 3 reactions and 3 genes.
The model file names no subsystems; reactions are grouped by the subsystem or pathway that their identifiers have in BiGG, VMH, KEGG or MetaCyc, so a group may be only a fragment of its pathway.

reaction | equation | compartment | EC | gene rule | PMID
Hydroxylamine reductase | 2 H+ + Hydroxylamine + NADH ⇌ H2O + NAD+ + Ammonium | cytosol | 1.7.1.10, 1.7.99.1 | k141_199_27 | -
NAR_syn_2 | Reduced ferredoxin + 2 H+ + Nitrate → Oxidized ferredoxin + H2O + Nitrite | cytosol | - | k141_957_3 | -
NTRARz | Nitrate + Reduced thioredoxin → H2O + Nitrite + Oxidized thioredoxin | cytosol | - | k141_802_64 | -

Genes: k141_199_27, k141_957_3, k141_802_64

Subsystem: Nitrite metabolism